A KEGG organism pathway
Organism: Nostoc sp. PCC 7107 (Prokaryotes > Bacteria > Cyanobacteriota > Nostoc)
Genes are placed on KEGG's reference pathway by orthology. The organism may not use every step.

[Reactions]
beta-Alanine <=> 3-Oxopropanoate. beta-Alanine + 2-Oxoglutarate <=> 3-Oxopropanoate + L-Glutamate (R00908, EC 2.6.1.19). Catalysed by 4-aminobutyrate aminotransferase: Nos7107_0107.
beta-Alanine => Pantothenate. ATP + (R)-Pantoate + beta-Alanine <=> AMP + Diphosphate + Pantothenate (R02473, EC 6.3.2.1). Catalysed by pantoate ligase / CMP/dCMP kinase: Nos7107_1507.
L-Aspartate => beta-Alanine. L-Aspartate <=> beta-Alanine + CO2 (R00489, EC 4.1.1.11, 4.1.1.15). Catalysed by aspartate 1-decarboxylase: Nos7107_1821; glutamate decarboxylase: Nos7107_3484.
3-Aminopropanal => beta-Alanine. 3-Aminopropanal + NAD+ + H2O <=> beta-Alanine + NADH + H+ (R00904, EC 1.2.1.3). Catalysed by aldehyde dehydrogenase (NAD+): Nos7107_2939.
4-Aminobutyraldehyde => 4-Aminobutanoate. 4-Aminobutyraldehyde + NAD+ + H2O <=> 4-Aminobutanoate + NADH + H+ (R02549, EC 1.2.1.3). Catalysed by aldehyde dehydrogenase (NAD+): Nos7107_2939.
1,3-Diaminopropane => 3-Aminopropanal. 1,3-Diaminopropane + Oxygen + H2O <=> 3-Aminopropanal + Ammonia + Hydrogen peroxide (R03139, EC 1.4.3.21). Catalysed by primary-amine oxidase: Nos7107_2452.

This pathway is beta-Alanine metabolism - Nostoc sp. PCC 7107.
KEGG pathway nos00410
Class: Metabolism > Metabolism of other amino acids
